filtered-Reactions.tbl (DriesClose/Validation-PaRMMoSaHN): pyrimidine ribonucleosides degradation
Organism: an organism or community that the file does not name
5 reactions and 2 genes.

reaction | equation | compartment | EC | gene rule | PMID
Cytidine aminohydrolase | H2O + H+ + Cytidine → NH3 + Uridine | cytosol | 3.5.4.5, 3.5.4.14 | EABAIN_07420 | -
Uridine:phosphate alpha-D-ribosyltransferase | Phosphate + Uridine ⇌ Uracil + Ribose 1-phosphate | cytosol | 2.4.2.2, 2.4.2.3 | EABAIN_07435 | -
5-fluorouridine:phosphate alpha-D-ribosyltransferase | Ribose 1-phosphate + 5-FU ⇌ Phosphate + 5-Fluorouridine | cytosol | 2.4.2.2, 2.4.2.3 | EABAIN_07435 | -
Deoxycytidine aminohydrolase | H2O + H+ + Deoxycytidine → NH3 + Deoxyuridine | cytosol | 3.5.4.5, 3.5.4.14 | EABAIN_07420 | -
5'-deoxy-5-fluorocytidine aminohydrolase | H2O + H+ + 5'-Deoxy-5-fluorocytidine → NH3 + Doxifluridine | cytosol | 3.5.4.5, 3.5.4.14 | EABAIN_07420 | -

Genes: EABAIN_07435, EABAIN_07420